Phycisphaera-mikurensis (paromita98/RECONSTRUCTION-OF-GENOME-SCALE-METABOLIC-MODEL): 2-methylcitrate cycle I
Organism: Phycisphaera mikurensis
7 reactions and 2 genes.

1. (2S,3R)-3-hydroxybutane-1,2,3-tricarboxylate pyruvate-lyase (succinate-forming), EC 4.1.3.30
   Methylisocitrate ⇌ Pyruvate + Succinate  (cytosol)

2. methyisocitrate lyase, mitochondrial, EC 4.1.3.30
   2-Methylcitrate ⇌ Pyruvate + Succinate  (cytosol)

3. Propanoate:CoA ligase (AMP-forming), EC 6.2.1.17
   ATP + CoA + Propionate → H+ + AMP + PPi + Propionyl-CoA  (cytosol)
   Genes: NC_017080_1_2663486_2665486

4. propanoyl-CoA:oxaloacetate C-propanoyltransferase (thioester-hydrolysing, 1-carboxyethyl-forming), EC 2.3.3.5, 4.1.3.31
   H2O + Oxaloacetate + Propionyl-CoA → H+ + CoA + 2-Methylcitrate  (cytosol)

5. ATP:propanoate adenylyltransferase, EC 6.2.1.17
   ATP + Propionate → PPi + Propionyladenylate  (cytosol)
   Genes: NC_017080_1_2663486_2665486

6. Propionyladenylate:CoA propionyltransferase, EC 6.2.1.17
   CoA + Propionyladenylate → H+ + AMP + Propionyl-CoA  (cytosol)
   Genes: NC_017080_1_2663486_2665486

7. (2S,3R)-3-Hydroxybutane-1,2,3-tricarboxylate hydro-lyase, EC 4.2.1.99
   Methylisocitrate ⇌ H2O + cis-2-Methylaconitate  (cytosol)
   Genes: NC_017080_1_2203517_2200626

Genes: NC_017080_1_2663486_2665486, NC_017080_1_2203517_2200626